methylerythritol phosphate pathway I in an organism or community that the file does not name
Subsystem of metabolic-reactions (AgileBioFoundry/synelcyc), a genome-scale metabolic model of an organism or community that the file does not name. It holds 3 reactions.
The model file names no subsystems; reactions are grouped by the subsystem or pathway that their identifiers have in BiGG, VMH, KEGG or MetaCyc, so a group may be only a fragment of its pathway.

1. 2-Phospho-4-(cytidine 5'-diphospho)-2-C-methyl-D-erythritol (RXN0-302), EC 4.6.1.12
   2-phospho-4-(cytidine 5'-diphospho)-2-C-methyl-D-erythritol -> 2-C-methyl-D-erythritol-2,4-cyclodiphosphate + CMP  (CCO-CYTOSOL)

2. 1-Deoxy-D-xylulose-5-phosphate pyruvate-lyase (carboxylating) (DXS-RXN), EC 2.2.1.7
   H+ + pyruvate + D-glyceraldehyde 3-phosphate -> 1-deoxy-D-xylulose 5-phosphate + CO2  (CCO-CYTOSOL)

3. 1-Deoxy-D-xylulose-5-phosphate isomeroreductase (DXPREDISOM-RXN), EC 1.1.1.267
   H+ + 1-deoxy-D-xylulose 5-phosphate + NADPH -> 2-C-methyl-D-erythritol 4-phosphate + NADP+  (CCO-CYTOSOL)